Histidine metabolism in Prevotella intermedia (metagenomic species pangenome msp_1028c)
Subsystem of Gut microbiome atlas model msp_1028c, a genome-scale metabolic model of Prevotella intermedia (metagenomic species pangenome msp_1028c). It holds 4 reactions.
The model file names no subsystems; reactions are grouped by the subsystem or pathway that their identifiers have in BiGG, VMH, KEGG or MetaCyc, so a group may be only a fragment of its pathway.

reaction | equation | compartment | EC | gene rule | PMID
rxn00865: Nalpha-(beta-alanyl)-L-histidine hydrolase | H2O + Carnosine ⇌ beta-Alanine + L-Histidine | cytosol | 3.4.13.3, 3.4.13.20 | - | -
rxn01641: 5-Formiminotetrahydrofolate:L-glutamate N-formiminotransferase | L-Glutamate + 5-Formiminotetrahydrofolate ⇌ Tetrahydrofolate + N-Formimino-L-glutamate | cytosol | 2.1.2.5 | - | -
rxn02085: 4,5-Dihydro-4-oxo-5-imidazolepropanoate hydro-lyase | 4-Imidazolone-5-propanoate → H2O + Urocanate | cytosol | 4.2.1.49 | - | -
rxn02160: L-Histidinol-phosphate phosphohydrolase | H2O + L-histidinol-phosphate → Phosphate + H+ + L-Histidinol | cytosol | 3.1.3.15 | - | -